# Sulfur metabolism - Corynebacterium sp. sy039
KEGG pathway cory00920
Organism: Corynebacterium sp. sy039 (Prokaryotes > Bacteria > Actinomycetota > Corynebacterium)
Derived from the reference map by orthology, which does not show that the pathway is active here.
Class: Metabolism > Energy metabolism

[Cysteine biosynthesis, serine => cysteine (module M00021, complete in this genome)]
(1) L-Serine => O-Acetyl-L-serine. L-Serine + Acetyl-CoA <=> O-Acetyl-L-serine + CoA (R00586, EC 2.3.1.30). Catalysed by serine O-acetyltransferase: cysE (FQV43_02535).
(2) O-Acetyl-L-serine + Hydrogen sulfide => L-Cysteine. O-Acetyl-L-serine + Hydrogen sulfide <=> L-Cysteine + Acetate (R00897, EC 2.5.1.47). Catalysed by cysteine synthase: cysK (FQV43_02540).

[Further reactions]
  3'-Phosphoadenylyl sulfate => Adenylyl sulfate. 3'-Phosphoadenylyl sulfate + H2O <=> Adenylyl sulfate + Orthophosphate (R00508, EC 3.1.3.7). Catalysed by 3'(2'), 5'-bisphosphate nucleotidase: FQV43_02790; bifunctional oligoribonuclease and PAP phosphatase NrnA: FQV43_06215.
  O-Succinyl-L-homoserine + Hydrogen sulfide => Succinate + L-Homocysteine. O-Succinyl-L-homoserine + Hydrogen sulfide <=> L-Homocysteine + Succinate (R01288, EC 2.5.1.48). Catalysed by cystathionine gamma-synthase: FQV43_08165.
  Thiosulfate => Sulfite. Thiosulfate + Cyanide ion <=> Sulfite + Thiocyanate (R01931, EC 2.8.1.1). Catalysed by thiosulfate/3-mercaptopyruvate sulfurtransferase: FQV43_02115.
  L-Homoserine => O-Succinyl-L-homoserine. Succinyl-CoA + L-Homoserine <=> CoA + O-Succinyl-L-homoserine (R01777, EC 2.3.1.46). Catalysed by homoserine O-acetyltransferase/O-succinyltransferase: FQV43_02030.

[Modules complete in this genome]
  Cysteine biosynthesis, serine => cysteine (M00021)
